Amino sugar and nucleotide sugar metabolism in Sphingomonas sp.
Subsystem of Sphingomonas_sp__MAG_02__testmultiplegenomes_RAST_fbamodel_SEED_model (TheMEMOLab/SalmonMicrobialGenomeAtlas_SMGA), a genome-scale metabolic model of Sphingomonas sp.. It holds 12 reactions and 12 genes.
The model file names no subsystems; reactions are grouped by the subsystem or pathway that their identifiers have in BiGG, VMH, KEGG or MetaCyc, so a group may be only a fragment of its pathway.

1. CDPglucose 4,6-hydro-lyase, EC 4.2.1.45
   CDP-glucose => H2O + CDP-4-dehydro-6-deoxy-D-glucose  (cytosol_0)
   Genes: Sphingomonas_sp._MAG_02__testmultiplegenomes.RAST.CDS.3552

2. N-Acetyl-D-glucosamine-6-phosphate amidohydrolase, EC 3.5.1.25
   H2O + N-Acetyl-D-glucosamine 6-phosphate <=> Acetate + D-Glucosamine phosphate  (cytosol_0)
   Genes: Sphingomonas_sp._MAG_02__testmultiplegenomes.RAST.CDS.1590

3. D glucosamine 6 phosphate aminohydrolase ketol isomerizing, EC 3.5.99.6
   H2O + D-Glucosamine phosphate => NH3 + D-fructose-6-phosphate  (cytosol_0)
   Genes: Sphingomonas_sp._MAG_02__testmultiplegenomes.RAST.CDS.1589

4. D-Glucosamine 1-phosphate 1,6-phosphomutase, EC 5.4.2.10
   D-Glucosamine1-phosphate <=> D-Glucosamine phosphate  (cytosol_0)
   Genes: Sphingomonas_sp._MAG_02__testmultiplegenomes.RAST.CDS.874

5. UDP-N-acetylmuramate:NADP+ oxidoreductase, EC 1.1.1.158, 1.3.1.98
   NADP + UDP-MurNAc <=> NADPH + H+ + UDP-N-acetylglucosamine enolpyruvate  (cytosol_0)
   Genes: Sphingomonas_sp._MAG_02__testmultiplegenomes.RAST.CDS.712

6. chitobiose N acetylglucosaminohydrolase, EC 3.2.1.52
   H2O + Chitobiose => 2 N-Acetyl-D-glucosamine  (cytosol_0)
   Genes: Sphingomonas_sp._MAG_02__testmultiplegenomes.RAST.CDS.860

7. Acetyl-CoA:D-glucosamine-1-phosphate N-acetyltransferase, EC 2.3.1.157
   Acetyl-CoA + D-Glucosamine1-phosphate => CoA + H+ + N-Acetyl-D-glucosamine1-phosphate  (cytosol_0)
   Genes: Sphingomonas_sp._MAG_02__testmultiplegenomes.RAST.CDS.1330 and Sphingomonas_sp._MAG_02__testmultiplegenomes.RAST.CDS.1330

8. UTP:N-acetyl-alpha-D-glucosamine-1-phosphate uridylyltransferase, EC 2.7.7.23
   UTP + N-Acetyl-D-glucosamine1-phosphate => PPi + UDP-N-acetylglucosamine  (cytosol_0)
   Genes: Sphingomonas_sp._MAG_02__testmultiplegenomes.RAST.CDS.1330 and Sphingomonas_sp._MAG_02__testmultiplegenomes.RAST.CDS.1330

9. UDP-N-acetyl-D-glucosamine 2-epimerase, EC 3.2.1.183, 5.1.3.14
   H2O + UDP-N-acetylglucosamine => UDP + N-Acetyl-D-mannosamine  (cytosol_0)
   Genes: Sphingomonas_sp._MAG_02__testmultiplegenomes.RAST.CDS.3220 or Sphingomonas_sp._MAG_02__testmultiplegenomes.RAST.CDS.1699

10. UDP-N-acetyl-D-glucosamine 2-epimerase, EC 5.1.3.14
   UDP-N-acetylglucosamine <=> UDP-N-acetyl-D-mannosamine  (cytosol_0)
   Genes: Sphingomonas_sp._MAG_02__testmultiplegenomes.RAST.CDS.3220 or Sphingomonas_sp._MAG_02__testmultiplegenomes.RAST.CDS.1699

11. UDP-N-acetyl-D-mannosamine:NAD+ 1-oxidoreductase, EC 1.1.1.-, 1.1.1.336
   H2O + 2 NAD + UDP-N-acetyl-D-mannosamine <=> 2 NADH + 3 H+ + UDP-N-acetyl-D-mannosaminouronate  (cytosol_0)
   Genes: Sphingomonas_sp._MAG_02__testmultiplegenomes.RAST.CDS.2480

12. Phosphoenolpyruvate UDP N acetyl D glucosamine 1 carboxyvinyl transferase, EC 2.5.1.7
   UDP-N-acetylglucosamine + Phosphoenolpyruvate => Phosphate + UDP-N-acetylglucosamine enolpyruvate  (cytosol_0)
   Genes: Sphingomonas_sp._MAG_02__testmultiplegenomes.RAST.CDS.2791 or Sphingomonas_sp._MAG_02__testmultiplegenomes.RAST.CDS.2178

Genes: Sphingomonas_sp._MAG_02__testmultiplegenomes.RAST.CDS.3552, Sphingomonas_sp._MAG_02__testmultiplegenomes.RAST.CDS.3220, Sphingomonas_sp._MAG_02__testmultiplegenomes.RAST.CDS.1699, Sphingomonas_sp._MAG_02__testmultiplegenomes.RAST.CDS.1590, Sphingomonas_sp._MAG_02__testmultiplegenomes.RAST.CDS.2480, Sphingomonas_sp._MAG_02__testmultiplegenomes.RAST.CDS.1589, Sphingomonas_sp._MAG_02__testmultiplegenomes.RAST.CDS.712, Sphingomonas_sp._MAG_02__testmultiplegenomes.RAST.CDS.2791, Sphingomonas_sp._MAG_02__testmultiplegenomes.RAST.CDS.2178, Sphingomonas_sp._MAG_02__testmultiplegenomes.RAST.CDS.860, Sphingomonas_sp._MAG_02__testmultiplegenomes.RAST.CDS.1330, Sphingomonas_sp._MAG_02__testmultiplegenomes.RAST.CDS.874